Pathway: Biosynthesis of nucleotide sugars - Mediterraneibacter gnavus
KEGG pathway rgn01250
Organism: Mediterraneibacter gnavus (Prokaryotes > Bacteria > Clostridia > Mediterraneibacter)
Projected from a reference pathway through KEGG orthologs, so not all of it need apply to this organism.
Class: Pathway map

## dTDP-L-Rha biosynthesis, Glc-1P => dTDP-L-Rha (module M00793, complete in this genome)
(1) D-Glucose 1-phosphate => dTDP-glucose. dTTP + D-Glucose 1-phosphate <=> Diphosphate + dTDP-glucose (R02328, EC 2.7.7.24). Catalysed by glucose-1-phosphate thymidylyltransferase: rfbA (RGna_17565).
(2) dTDP-glucose => dTDP-4-oxo-6-deoxy-D-glucose. dTDP-glucose <=> dTDP-4-oxo-6-deoxy-D-glucose + H2O (R06513, EC 4.2.1.46). Catalysed by dTDP-glucose 4,6-dehydratase: rfbB (RGna_17560).
(3) dTDP-4-oxo-6-deoxy-D-glucose <=> dTDP-4-dehydro-beta-L-rhamnose (R06514, EC 5.1.3.13). Catalysed by dTDP-4-dehydrorhamnose 3,5-epimerase: rfbC (RGna_17570).
(4) dTDP-4-dehydro-beta-L-rhamnose => dTDP-L-rhamnose. dTDP-L-rhamnose + NADP+ <=> dTDP-4-dehydro-beta-L-rhamnose + NADPH + H+ (R02777, EC 1.1.1.133). Catalysed by dTDP-4-dehydrorhamnose reductase: rfbD (RGna_17605).

## UDP-L-FucNAc biosynthesis, UDP-GlcNAc => UDP-L-FucNAc (module M00923, complete in this genome)
(1) UDP-N-acetyl-alpha-D-glucosamine => UDP-2-acetamido-2,6-dideoxy-beta-L-arabino-hexos-4-ulose. UDP-N-acetyl-alpha-D-glucosamine <=> UDP-2-acetamido-2,6-dideoxy-beta-L-arabino-hexos-4-ulose + H2O (R09697, EC 4.2.1.115). Catalysed by UDP-N-acetylglucosamine 4,6-dehydratase: RGna_12000.
(2) UDP-2-acetamido-2,6-dideoxy-beta-L-arabino-hexos-4-ulose <=> UDP-2-acetamido-2,6-dideoxy-beta-L-lyxo-4-hexulose (R12553, EC 1.1.1.367). Catalysed by UDP-2-acetamido-2,6-beta-L-arabino-hexul-4-ose reductase: RGna_12005.
(3) UDP-2-acetamido-2,6-dideoxy-beta-L-lyxo-4-hexulose => UDP-2-acetamido-2,6-dideoxy-beta-L-talose. UDP-2-acetamido-2,6-dideoxy-beta-L-lyxo-4-hexulose + NADPH + H+ <=> UDP-2-acetamido-2,6-dideoxy-beta-L-talose + NADP+ (R12552, EC 1.1.1.367). Catalysed by UDP-2-acetamido-2,6-beta-L-arabino-hexul-4-ose reductase: RGna_12005.
(4) UDP-2-acetamido-2,6-dideoxy-beta-L-talose <=> UDP-N-acetyl-beta-L-fucosamine (R10676, EC 5.1.3.28). Catalysed by UDP-N-acetyl-L-fucosamine synthase: RGna_12015.

## CMP-Neu5Ac biosynthesis, bacteria, UDP-GlcNAc => CMP-Neu5Ac (module M00922, complete in this genome)
(1) UDP-N-acetyl-alpha-D-glucosamine => N-Acetyl-D-mannosamine. UDP-N-acetyl-alpha-D-glucosamine + H2O <=> N-Acetyl-D-mannosamine + UDP (R00414, EC 3.2.1.183). Catalysed by UDP-N-acetylglucosamine 2-epimerase (hydrolysing): neuC (RGna_11995).
(2) N-Acetyl-D-mannosamine => N-Acetylneuraminate. N-Acetylneuraminate + Orthophosphate <=> N-Acetyl-D-mannosamine + Phosphoenolpyruvate + H2O (R01804, EC 2.5.1.56). Catalysed by N-acetylneuraminate synthase: neuB (RGna_11985).
(3) N-Acetylneuraminate <=> CMP-N-acetylneuraminate. CTP + N-Acetylneuraminate <=> Diphosphate + CMP-N-acetylneuraminate (R01117, EC 2.7.7.43). Catalysed by N-acylneuraminate cytidylyltransferase: RGna_11990.

## UDP-Gal biosynthesis, Gal => UDP-Gal (module M00554, complete in this genome)
(1) alpha-D-Galactose => alpha-D-Galactose 1-phosphate. ATP + alpha-D-Galactose <=> ADP + alpha-D-Galactose 1-phosphate (R01092, EC 2.7.1.6). Catalysed by galactokinase: RGna_00845.
(2) alpha-D-Galactose 1-phosphate => UDP-alpha-D-galactose. UDP-glucose + alpha-D-Galactose 1-phosphate <=> D-Glucose 1-phosphate + UDP-alpha-D-galactose (R00955, EC 2.7.7.12). Catalysed by UDPglucose--hexose-1-phosphate uridylyltransferase: galT (RGna_00840).

## UDP-Galf biosynthesis, UDP-Glc => UDP-Galf (module M01004, complete in this genome)
(1) UDP-glucose <=> UDP-alpha-D-galactose (R00291, EC 5.1.3.2). Catalysed by UDP-glucose 4-epimerase: galE (RGna_04480).
(2) UDP-alpha-D-galactose <=> UDP-alpha-D-galactofuranose (R00505, EC 5.4.99.9). Catalysed by UDP-galactopyranose mutase: glf (RGna_08010).

## GDP-L-Fuc biosynthesis, L-Fuc => GDP-L-Fuc (module M01001, complete in this genome)
(1) L-Fucose => L-Fucose 1-phosphate. ATP + L-Fucose <=> ADP + L-Fucose 1-phosphate (R03161, EC 2.7.1.52). Catalysed by fucokinase / fucose-1-phosphate guanylyltransferase: RGna_00050.
(2) L-Fucose 1-phosphate => GDP-L-fucose. GTP + L-Fucose 1-phosphate <=> Diphosphate + GDP-L-fucose (R01951, EC 2.7.7.30). Catalysed by fucokinase / fucose-1-phosphate guanylyltransferase: RGna_00050.

## UDP-MurNAc biosynthesis, Fru-6P => UDP-MurNAc (module M00995, partly present)
(1) D-Fructose 6-phosphate => D-Glucosamine 6-phosphate. L-Glutamine + D-Fructose 6-phosphate <=> L-Glutamate + D-Glucosamine 6-phosphate (R00768, EC 2.6.1.16). Catalysed by glutamine---fructose-6-phosphate transaminase (isomerizing): glmS (RGna_17655).
(2) D-Glucosamine 6-phosphate => alpha-D-Glucosamine 1-phosphate. alpha-D-Glucosamine 1-phosphate <=> D-Glucosamine 6-phosphate (R02060, EC 5.4.2.10). Catalysed by phosphoglucosamine mutase: RGna_08770.
(3) alpha-D-Glucosamine 1-phosphate => N-Acetyl-alpha-D-glucosamine 1-phosphate. Acetyl-CoA + alpha-D-Glucosamine 1-phosphate <=> CoA + N-Acetyl-alpha-D-glucosamine 1-phosphate (R05332, EC 2.3.1.157). Catalysed by glucosamine-1-phosphate N-acetyltransferase: RGna_04835.
(4) N-Acetyl-alpha-D-glucosamine 1-phosphate => UDP-N-acetyl-alpha-D-glucosamine. Reaction R00416. No gene is listed for this step.
(5) UDP-N-acetyl-alpha-D-glucosamine => UDP-N-acetyl-3-(1-carboxyvinyl)-D-glucosamine. Phosphoenolpyruvate + UDP-N-acetyl-alpha-D-glucosamine <=> UDP-N-acetyl-3-(1-carboxyvinyl)-D-glucosamine + Orthophosphate (R00660, EC 2.5.1.7). Catalysed by UDP-N-acetylglucosamine 1-carboxyvinyltransferase: RGna_12815.
(6) UDP-N-acetyl-3-(1-carboxyvinyl)-D-glucosamine => UDP-N-acetylmuramate. UDP-N-acetylmuramate + NAD+ <=> UDP-N-acetyl-3-(1-carboxyvinyl)-D-glucosamine + NADH + H+ (R03191, EC 1.3.1.98). Catalysed by UDP-N-acetylmuramate dehydrogenase: RGna_08740. Alternatively: UDP-N-acetylmuramate + NADP+ <=> UDP-N-acetyl-3-(1-carboxyvinyl)-D-glucosamine + NADPH + H+ (R03192, EC 1.3.1.98). Catalysed by UDP-N-acetylmuramate dehydrogenase: RGna_08740.

## UDP-Glc biosynthesis, Glc => UDP-Glc (module M00549, partly present)
(1) alpha-D-Glucose => alpha-D-Glucose 6-phosphate. ATP + alpha-D-Glucose <=> ADP + alpha-D-Glucose 6-phosphate (R01786, EC 2.7.1.2). Catalysed by glucokinase: RGna_05755.
(2) alpha-D-Glucose 6-phosphate => D-Glucose 1-phosphate. D-Glucose 1-phosphate <=> alpha-D-Glucose 6-phosphate (R00959, EC 5.4.2.2). Catalysed by phosphoglucomutase: RGna_10570.
(3) D-Glucose 1-phosphate => UDP-glucose. Reaction R00289. No gene is listed for this step.

## Further reactions
* N-Acetyl-D-mannosamine 6-phosphate => N-Acetylneuraminate 9-phosphate. N-Acetylneuraminate 9-phosphate + Orthophosphate <=> N-Acetyl-D-mannosamine 6-phosphate + Phosphoenolpyruvate + H2O (R04435, EC 2.5.1.56). Catalysed by N-acetylneuraminate synthase: neuB.
* UDP-2-acetamido-4-dehydro-2,6-dideoxyglucose => UDP-2-acetamido-4-amino-2,4,6-trideoxy-D-galactose. UDP-2-acetamido-4-dehydro-2,6-dideoxyglucose + L-Glutamate <=> UDP-2-acetamido-4-amino-2,4,6-trideoxy-D-galactose + 2-Oxoglutarate (R13442, EC 2.6.1.-). Catalysed by UDP-4-amino-4,6-dideoxy-N-acetyl-beta-L-altrosamine / UDP-2-acetamido-4-dehydro-2,6-dideoxyglucose transaminase: RGna_00060.
* D-Glucose 1-phosphate => ADP-glucose. ATP + D-Glucose 1-phosphate <=> Diphosphate + ADP-glucose (R00948, EC 2.7.7.27). Catalysed by glucose-1-phosphate adenylyltransferase: glgD (RGna_08890), RGna_08895, glgD (RGna_12120), RGna_12125.
* alpha-D-Glucose 6-phosphate <=> D-Fructose 6-phosphate (R13199, EC 5.3.1.9). Catalysed by glucose-6-phosphate isomerase: RGna_11075.
* UDP-L-arabinose <=> UDP-L-arabinofuranose (R09009, EC 5.4.99.9). Catalysed by UDP-galactopyranose mutase: glf.
* D-Fructose => D-Fructose 6-phosphate. ATP + D-Fructose <=> ADP + D-Fructose 6-phosphate (R00760, EC 2.7.1.4). Catalysed by fructokinase: RGna_13695.

## Modules complete in this genome
* UDP-Gal biosynthesis, Gal => UDP-Gal (M00554)
* dTDP-L-Rha biosynthesis, Glc-1P => dTDP-L-Rha (M00793)
* CMP-Neu5Ac biosynthesis, bacteria, UDP-GlcNAc => CMP-Neu5Ac (M00922)
* UDP-L-FucNAc biosynthesis, UDP-GlcNAc => UDP-L-FucNAc (M00923)
* UDP-Galf biosynthesis, UDP-Glc => UDP-Galf (M01004)
* GDP-L-Fuc biosynthesis, L-Fuc => GDP-L-Fuc (M01001)
